Purine metabolism in Saccharomyces cerevisiae
Subsystem of Saccharomyces_cerevisiae_(baker's_yeast)_SEED_model (yw595/SEED), a genome-scale metabolic model of Saccharomyces cerevisiae. It holds 63 reactions and 38 genes.
The model file names no subsystems; reactions are grouped by the subsystem or pathway that their identifiers have in BiGG, VMH, KEGG or MetaCyc, so a group may be only a fragment of its pathway.

1. 1-(5-Phosphoribosyl)-5-amino-4-carboxyimidazole:L-aspartate ligase (rxn03147), EC 6.3.2.6
   ATP + L-Aspartate + 5'-Phosphoribosyl-4-carboxy-5-aminoimidazole -> ADP + Phosphate + 2 H+ + SAICAR  (cytosol)
   Genes: ADE1 [YAR015W]

2. 1-(5'-Phosphoribosyl)-5-amino-4-(N-succinocarboxamide)-imidazole (rxn03136), EC 4.3.2.2
   SAICAR <-> Fumarate + AICAR  (cytosol)
   Genes: ADE13 [YLR359W]

3. N6-(1,2-Dicarboxyethyl)AMP AMP-lyase (rxn00800), EC 4.3.2.2
   Adenylosuccinate <-> AMP + Fumarate  (cytosol)
   Genes: ADE13 [YLR359W]

4. 10-Formyltetrahydrofolate:5'-phosphoribosyl-5-amino-4- (rxn03137), EC 2.1.2.3
   10-Formyltetrahydrofolate + AICAR <-> Tetrahydrofolate + FAICAR  (cytosol)
   Genes: (ADE16 [YLR028C]) or (ADE17 [YMR120C])

5. 10-Formyltetrahydrofolate:5'-phosphoribosylglycinamide (rxn03004), EC 2.1.2.2
   10-Formyltetrahydrofolate + GAR <-> H+ + Tetrahydrofolate + N-Formyl-GAR  (cytosol)
   Genes: ADE8 [YDR408C]

6. 5'-Phosphoribosylformylglycinamide:L-glutamine amido-ligase (rxn03084), EC 6.3.5.3
   H2O + ATP + L-Glutamine + N-Formyl-GAR -> ADP + Phosphate + L-Glutamate + H+ + 5'-Phosphoribosylformylglycinamidine  (cytosol)
   Genes: ADE6 [YGR061C]

7. 2-(Formamido)-N1-(5-phosphoribosyl)acetamidine cyclo-ligase (rxn02937), EC 6.3.3.1
   ATP + 5'-Phosphoribosylformylglycinamidine <-> ADP + Phosphate + H+ + AIR  (cytosol)
   Genes: ADE57 [YGL234W]

8. IMP 1,2-hydrolase (decyclizing) (rxn00832), EC 2.1.2.3, 3.5.4.10
   H2O + IMP <-> FAICAR  (cytosol)
   Genes: (ADE16 [YLR028C]) or (ADE17 [YMR120C])

9. 1-(5-Phospho-D-ribosyl)-5-amino-4-imidazolecarboxylate carboxy-lyase (rxn02938), EC 4.1.1.21
   H+ + 5'-Phosphoribosyl-4-carboxy-5-aminoimidazole -> CO2 + AIR  (cytosol)
   Genes: ADE2 [YOR128C]

10. 5-Phosphoribosylamine:pyrophosphate phosphoribosyltransferase (rxn00790), EC 2.4.2.14
   H2O + L-Glutamine + PRPP -> PPi + L-Glutamate + 5-Phosphoribosylamine  (cytosol)
   Genes: ADE4 [YMR300C]

11. 5-Phospho-D-ribosylamine:glycine ligase (ADP-forming) (rxn02895), EC 6.3.4.13
   ATP + Glycine + 5-Phosphoribosylamine -> ADP + Phosphate + H+ + GAR  (cytosol)
   Genes: ADE57 [YGL234W]

12. ATP:AMP phosphotransferase (rxn00097), EC 2.7.4.3
   ATP + AMP <-> 2 ADP  (cytosol)
   Genes: ADK1 [YDR226W]

13. ATP:AMP phosphotransferase (rxn00097), EC 2.7.4.3
   ATP + AMP <-> 2 ADP  (cytosol)
   Genes: ADK1 [YDR226W]

14. AMP aminohydrolase (rxn00130), EC 3.5.4.6
   H2O + AMP + H+ -> NH3 + IMP  (cytosol)
   Genes: AMD1 [YML035C]

15. IMP:L-aspartate ligase (GDP-forming) (rxn00838), EC 6.3.4.4
   GTP + L-Aspartate + IMP -> Phosphate + GDP + 2 H+ + Adenylosuccinate  (cytosol)
   Genes: ADE12 [YNL220W]

16. IMP:NAD+ oxidoreductase (rxn00834), EC 1.1.1.205
   H2O + NAD + IMP <-> NADH + H+ + XMP  (cytosol)
   Genes: (YAR073W) or (IMD3 [YLR432W]) or (IMD4 [YML056C]) or (IMD2 [YHR216W]) or (YAR075W)

17. Xanthosine-5'-phosphate:L-glutamine amido-ligase (AMP-forming) (rxn00917), EC 6.3.5.2
   H2O + ATP + L-Glutamine + XMP -> PPi + AMP + L-Glutamate + H+ + GMP  (cytosol)
   Genes: GUA1 [YMR217W]

18. ATP:(d)GMP phosphotransferase (rxn00239), EC 2.7.4.8
   ATP + GMP <-> ADP + GDP  (cytosol)
   Genes: GUK1 [YDR454C]

19. ATP:inosine 5'-phosphotransferase (rxn00914), EC 2.7.1.73
   ATP + Guanosine <-> ADP + GMP  (cytosol)
   Genes: unknown gene

20. Guanosine 5'-monophosphate phosphohydrolase (rxn00913), EC 3.1.3.5
   H2O + GMP -> Phosphate + H+ + Guanosine  (cytosol)
   Genes: unknown gene

21. guanosine:orthophosphate ribosyltransferase (rxn01548), EC 2.4.2.15
   Phosphate + H+ + Guanosine <-> Guanine + Ribose 1-phosphate  (cytosol)
   Genes: PNP1 [YLR209C]

22. GMP:pyrophosphate phosphoribosyltransferase (rxn00915), EC 2.4.2.7
   PRPP + Guanine -> PPi + GMP  (cytosol)
   Genes: HPT1 [YDR399W]

23. Deoxyguanosine:orthophosphate ribosyltransferase (rxn01446), EC 2.4.2.4
   Phosphate + H+ + Deoxyguanosine <-> Guanine + deoxyribose-1-phosphate  (cytosol)
   Genes: PNP1 [YLR209C]

24. guanosine:orthophosphate ribosyltransferase (rxn01548), EC 2.4.2.15
   Phosphate + H+ + Guanosine <-> Guanine + Ribose 1-phosphate  (cytosol)
   Genes: PNP1 [YLR209C]

25. guanosine:orthophosphate ribosyltransferase (rxn01548), EC 2.4.2.15
   Phosphate + H+ + Guanosine <-> Guanine + Ribose 1-phosphate  (cytosol)
   Genes: PNP1 [YLR209C]

26. Guanosine ribohydrolase (rxn01226), EC 3.2.2.1
   H2O + Guanosine <-> D-Ribose + Guanine  (cytosol)
   Genes: URH1 [YDR400W]

27. Adenosine ribohydrolase (rxn00927), EC 3.2.2.1
   H2O + Adenosine <-> D-Ribose + Adenine  (cytosol)
   Genes: URH1 [YDR400W]

28. Adenine aminohydrolase (rxn00926), EC 3.5.4.2
   H2O + H+ + Adenine -> NH3 + HYXN  (cytosol)
   Genes: AAH1 [YNL141W]

29. IMP:pyrophosphate phosphoribosyltransferase (rxn00836), EC 2.4.2.8
   PRPP + HYXN -> PPi + IMP  (cytosol)
   Genes: HPT1 [YDR399W]

30. ATP:inosine 5'-phosphotransferase (rxn00835), EC 2.7.1.73
   ATP + Inosine <-> ADP + IMP  (cytosol)
   Genes: unknown gene

31. Inosine 5'-monophosphate phosphohydrolase (rxn00831), EC 3.1.3.5
   H2O + IMP -> Phosphate + H+ + Inosine  (cytosol)
   Genes: unknown gene

32. inosine:orthophosphate ribosyltransferase (rxn01358), EC 2.4.2.15
   Phosphate + H+ + Inosine <-> HYXN + Ribose 1-phosphate  (cytosol)
   Genes: PNP1 [YLR209C]

33. Deoxyinosine:orthophosphate ribosyltransferase (rxn01985), EC 2.4.2.4
   Phosphate + H+ + Deoxyinosine <-> HYXN + deoxyribose-1-phosphate  (cytosol)
   Genes: PNP1 [YLR209C]

34. Deoxyadenosine:orthophosphate ribosyltransferase (rxn01859), EC 2.4.2.4
   Phosphate + H+ + Deoxyadenosine <-> Adenine + deoxyribose-1-phosphate  (cytosol)
   Genes: PNP1 [YLR209C]

35. AMP phosphoribohydrolase (rxn00131), EC 3.2.2.4
   H2O + AMP <-> ribose-5-phosphate + Adenine  (cytosol)
   Genes: (AMD1 [YML035C]) or (YBR284W) or (YJL070C)

36. AMP:pyrophosphate phosphoribosyltransferase (rxn00139), EC 2.4.2.8
   PRPP + Adenine -> PPi + AMP  (cytosol)
   Genes: (APT1 [YML022W]) or (APT2 [YDR441C])

37. Adenosine:orthophosphate ribosyltransferase (rxn01138), EC 2.4.2.1
   Phosphate + H+ + Adenosine <-> Adenine + Ribose 1-phosphate  (cytosol)
   Genes: PNP1 [YLR209C]

38. Adenosine:orthophosphate ribosyltransferase (rxn01138), EC 2.4.2.1
   Phosphate + H+ + Adenosine <-> Adenine + Ribose 1-phosphate  (cytosol)
   Genes: PNP1 [YLR209C]

39. Adenosine:orthophosphate ribosyltransferase (rxn01138), EC 2.4.2.1
   Phosphate + H+ + Adenosine <-> Adenine + Ribose 1-phosphate  (cytosol)
   Genes: PNP1 [YLR209C]

40. Xanthosine:orthophosphate ribosyltransferase (rxn01649), EC 2.4.2.-, 2.4.2.1
   Phosphate + H+ + Xanthosine <-> XAN + Ribose 1-phosphate  (cytosol)
   Genes: PNP1 [YLR209C]

41. XMP:pyrophosphate phosphoribosyltransferase (rxn01544), EC 2.4.2.8
   PRPP + XAN -> PPi + XMP  (cytosol)
   Genes: XPT1 [YJR133W]

42. Xanthosine 5'-phosphate phosphohydrolase (rxn01961), EC 3.1.3.5
   H2O + XMP -> Phosphate + H+ + Xanthosine  (cytosol)
   Genes: unknown gene

43. ADP:ATP adenylyltransferase (rxn00096), EC 2.7.7.53
   ATP + ADP <-> Phosphate + H+ + AppppA  (cytosol)
   Genes: APA2 [YDR530C]

44. ATP pyrophosphate-lyase (cyclizing) (rxn00065), EC 4.6.1.1
   ATP -> PPi + cAMP  (cytosol)
   Genes: CYR1 [YJL005W]

45. Adenosine 3',5'-phosphate 5'-nucleotidohydrolase (rxn00140), EC 3.1.4.17
   H2O + cAMP -> AMP  (cytosol)
   Genes: (PDE1 [YGL248W]) or (PDE2 [YOR360C])

46. Allantoate amidinohydrolase (rxn01746), EC 3.5.3.4
   H2O + Allantoate <-> Urea + Ureidoglycolate  (cytosol)
   Genes: DAL2 [YIR029W]

47. Ureidoglycolate amidohydrolase (decarboxylating) (rxn00327), EC 3.5.1.116, 3.5.3.19
   H2O + 2 H+ + Ureidoglycolate -> CO2 + 2 NH3 + Glyoxalate  (cytosol)
   Genes: DAL3 [YIR032C]

48. ATP maintanence (rxn11300), EC 3.6.1.15, 3.6.1.3, 3.6.1.5
   ATP -> ADP + Phosphate  (cytosol)
   Genes: unknown gene

49. ATP:(d)GMP phosphotransferase (rxn01509), EC 2.7.4.8
   ATP + dGMP <-> ADP + dGDP  (cytosol)
   Genes: GUK1 [YDR454C]

50. ATP:nucleoside-diphosphate phosphatransferase (rxn01353), EC 2.7.4.6
   ATP + dGDP <-> ADP + dGTP  (cytosol)
   Genes: YNK1 [YKL067W]

51. ATP:sulfate adenylyltransferase (rxn00379), EC 2.7.7.4
   ATP + Sulfate + H+ <-> PPi + APS  (cytosol)
   Genes: MET3 [YJR010W]

52. ATP:adenylylsulfate 3'-phosphotransferase (rxn00361), EC 2.7.1.25
   ATP + APS <-> ADP + 3-phosphoadenylylsulfate  (cytosol)
   Genes: MET14 [YKL001C]

53. Guanosine 3',5'-cyclic phosphate 5'-nucleotidohydrolase (rxn00920), EC 3.1.4.17
   H2O + cGMP -> GMP  (cytosol)
   Genes: PDE2 [YOR360C]

54. ATP:AMP phosphotransferase (rxn01127), EC 2.7.4.3
   ATP + dAMP <-> ADP + dADP  (cytosol)
   Genes: unknown gene

55. ATP:nucleoside-diphosphate phosphatransferase (rxn00839), EC 2.7.4.6
   ATP + dADP <-> ADP + dATP  (cytosol)
   Genes: YNK1 [YKL067W]

56. 5'-nucleotidase (rxn13134), EC 3.1.3.5
   dAMP <-> Phosphate + Deoxyadenosine  (cytosol)
   Genes: unknown gene

57. Deoxyadenosine aminohydrolase (rxn01858), EC 3.5.4.4
   H2O + H+ + Deoxyadenosine -> NH3 + Deoxyinosine  (cytosol)
   Genes: AAH1 [YNL141W]

58. 2'-Deoxyguanosine 5'-monophosphate phosphohydrolase (rxn01445), EC 3.1.3.5
   H2O + dGMP -> Phosphate + H+ + Deoxyguanosine  (cytosol)
   Genes: unknown gene

59. Adenosine 5'-monophosphate phosphohydrolase (rxn00132), EC 3.1.3.5
   H2O + AMP -> Phosphate + H+ + Adenosine  (cytosol)
   Genes: unknown gene

60. Adenosine aminohydrolase (rxn01137), EC 3.5.4.4
   H2O + H+ + Adenosine -> NH3 + Inosine  (cytosol)
   Genes: AAH1 [YNL141W]

61. ATP:adenosine 5'-phosphotransferase (rxn00134), EC 2.7.1.74
   ATP + Adenosine <-> ADP + AMP  (cytosol)
   Genes: ADO1 [YJR105W]

62. ATP:nucleoside-diphosphate phosphatransferase (rxn00237), EC 2.7.4.6
   ATP + GDP <-> ADP + GTP  (cytosol)
   Genes: YNK1 [YKL067W]

63. ATP:nucleoside-diphosphate phosphatransferase (rxn00515), EC 2.7.4.6
   ATP + IDP <-> ADP + ITP  (cytosol)
   Genes: YNK1 [YKL067W]

Genes: AAH1, ADE1, ADE12, ADE13, ADE16, ADE17, ADE2, ADE4, ADE57, ADE6, ADE8, ADK1, AMD1, YBR284W, YJL070C, APA2, APT1, APT2, CYR1, DAL2, DAL3, YAR073W, IMD3, IMD4, IMD2, YAR075W, GUA1, GUK1, HPT1, MET14, MET3, PDE1, PDE2, PNP1, URH1, XPT1, ADO1, YNK1